Methane metabolism in Campylobacter jejuni subsp. jejuni 00-2425
Subsystem of 1357994.3 (emmamglass/Bacterial_Pathogens_GENRE_Database), a genome-scale metabolic model of Campylobacter jejuni subsp. jejuni 00-2425. It holds 5 reactions and 5 genes.
The model file names no subsystems; reactions are grouped by the subsystem or pathway that their identifiers have in BiGG, VMH, KEGG or MetaCyc, so a group may be only a fragment of its pathway.
The model names genes by KEGG entries, such as mmd:GYY_08350. These are probably homologs, not this organism's own genes.

reaction | equation | compartment | EC | gene rule | PMID
carbon-monoxide,water:ferredoxin oxidoreductase | CO2 + 3 H+ + Reducedferredoxin ⇌ CO + H2O + Oxidizedferredoxin | cytosol | 1.2.7.4 | mmd:GYY_08350 | -
Fructose-Bisphosphate Aldolase, Putative | Glycerone-phosphate + Glyceraldehyde3-phosphate ⇌ D-fructose-1,6-bisphosphate | cytosol | 4.1.2.13 | cje:Cj0597 | -
Fructose-1,6-Bisphosphatase, Putative / D-Fructose-1,6-Bisphosphate 1-Phosphohydrolase, Putative / Fbpase, Putative | H2O + D-fructose-1,6-bisphosphate ⇌ Phosphate + D-fructose-6-phosphate | cytosol | 3.1.3.11 | cji:CJSA_0795 | -
Formate dehydrogenase (NADP+) | NADP + Formate → NADPH + CO2 | cytosol | 1.17.1.10, 1.2.1.43 | des:DSOUD_3426 | -
5,10-methylenetetrahydromethanopterin:glycine hydroxymethyltransferase | H4MPT + L-Serine ⇌ 5,10-Methylenetetrahydromethanopterin + H2O + Glycine | cytosol | 2.1.2.-, 2.1.2.1 | cje:Cj0402 | -